Path2Models BMID000000141782: Citrate cycle (TCA cycle)
Organism: Methanoculleus marisnigri (strain ATCC 35101 / DSM 1498 / JR1)
20 reactions and 37 genes.
The model assigns no subsystems; reactions are grouped by the KEGG pathway of their KEGG reaction, so a group may be only a fragment of its pathway. Arrows are two-way because the pipeline did not curate directions.

reaction | equation | compartment | EC | gene rule | PMID
MNXR5404_i: oxalosuccinate carboxy-lyase (2-oxoglutarate-forming) | H(+) + oxalatosuccinate(3-) <-> CO(2) + 2-oxoglutarate | intracellular | 1.1.1.41, 1.1.1.42, 4.1.1.- | - | -
MNXR3972_i: 2-oxoglutarate:ferredoxin oxidoreductase (decarboxylating) | 2 H(+) + CO(2) + 2 reduced ferredoxin + succinyl-CoA(5-) <-> CoA + 2 oxidized ferredoxin + 2-oxoglutarate | intracellular | 1.2.7.3 | MEMAR_RS04125 or MEMAR_RS04130 or MEMAR_RS04135 or MEMAR_RS04140 or MEMAR_RS10035 or MEMAR_RS10040 or MEMAR_RS02380 | -
MNXR59171_i: R00621 | 2 H(+) + 2-oxoglutarate + Thiamine diphosphate <-> CO(2) + 3-Carboxy-1-hydroxypropyl-ThPP | intracellular | 1.2.4.2 | MEMAR_RS02380 or MEMAR_RS04125 or MEMAR_RS04130 or MEMAR_RS04135 or MEMAR_RS04140 or MEMAR_RS10035 or MEMAR_RS10040 | -
MNXR59473_i: R03316 | [Dihydrolipoyllysine-residue succinyltransferase] S-succinyldihydrolipoyllysine + Thiamine diphosphate <-> 3-Carboxy-1-hydroxypropyl-ThPP + Enzyme N6-(lipoyl)lysine | intracellular | 1.2.4.2 | MEMAR_RS02380 or MEMAR_RS04125 or MEMAR_RS04130 or MEMAR_RS04135 or MEMAR_RS04140 or MEMAR_RS10035 or MEMAR_RS10040 | -
MNXR60456_i: enzyme N6-(dihydrolipoyl)lysine:NAD+ oxidoreductase | H(+) + NADH(2-) + Enzyme N6-(lipoyl)lysine <-> dihydrolipoylprotein + NAD(+) | intracellular | 1.8.1.4 | MEMAR_RS02380 or MEMAR_RS04125 or MEMAR_RS04130 or MEMAR_RS04135 or MEMAR_RS04140 or MEMAR_RS10035 or MEMAR_RS10040 or MEMAR_RS03450 or MEMAR_RS03455 or MEMAR_RS03460 or MEMAR_RS03465 or MEMAR_RS11440 or MEMAR_RS11445 or MEMAR_RS11450 or MEMAR_RS11455 | -
MNXR15076_i: succinyl-CoA:enzyme N6-(dihydrolipoyl)lysine S-succinyltransferase | dihydrolipoylprotein + succinyl-CoA(5-) <-> CoA + [Dihydrolipoyllysine-residue succinyltransferase] S-succinyldihydrolipoyllysine | intracellular | 2.3.1.61 | MEMAR_RS02380 or MEMAR_RS04125 or MEMAR_RS04130 or MEMAR_RS04135 or MEMAR_RS04140 or MEMAR_RS10035 or MEMAR_RS10040 | -
MNXR15075_i: acetyl-CoA:enzyme N6-(dihydrolipoyl)lysine S-acetyltransferase | dihydrolipoylprotein + acetyl-CoA(4-) <-> CoA + [Dihydrolipoyllysine-residue acetyltransferase] S-acetyldihydrolipoyllysine | intracellular | 2.3.1.12 | MEMAR_RS02380 or MEMAR_RS03450 or MEMAR_RS03455 or MEMAR_RS03460 or MEMAR_RS03465 or MEMAR_RS11440 or MEMAR_RS11445 or MEMAR_RS11450 or MEMAR_RS11455 | -
MNXR59470_i: R03270 | H(+) + [Dihydrolipoyllysine-residue acetyltransferase] S-acetyldihydrolipoyllysine + Thiamine diphosphate <-> 2-Hydroxyethyl-ThPP + Enzyme N6-(lipoyl)lysine | intracellular | 1.2.4.1 | MEMAR_RS02380 or MEMAR_RS03450 or MEMAR_RS03455 or MEMAR_RS03460 or MEMAR_RS03465 or MEMAR_RS11440 or MEMAR_RS11445 or MEMAR_RS11450 or MEMAR_RS11455 | -
MNXR59103_i: pyruvate:thiamin diphosphate acetaldehydetransferase (decarboxylating) | H(+) + H(+) + pyruvate + Thiamine diphosphate <-> CO(2) + 2-Hydroxyethyl-ThPP | intracellular | 1.2.4.1, 2.2.1.6, 4.1.1.1 | ilvB or ilvN or MEMAR_RS02380 or MEMAR_RS03450 or MEMAR_RS03455 or MEMAR_RS03460 or MEMAR_RS03465 or MEMAR_RS11440 or MEMAR_RS11445 or MEMAR_RS11450 or MEMAR_RS11455 | -
MNXR56605_i: pyruvate:ferredoxin 2-oxidoreductase (CoA-acetylating) | H(+) + CO(2) + reduced ferredoxin + acetyl-CoA(4-) <-> CoA + oxidized ferredoxin + pyruvate | intracellular | 1.2.7.-, 1.2.7.1 | MEMAR_RS03450 or MEMAR_RS03455 or MEMAR_RS03460 or MEMAR_RS03465 or MEMAR_RS11440 or MEMAR_RS11445 or MEMAR_RS11450 or MEMAR_RS11455 or MEMAR_RS02380 or MetaCyc_GH7L_722_MONOMER or MetaCyc_GH7L_821_MONOMER or MetaCyc_GH7L_858_MONOMER or MetaCyc_GH7L_2080_MONOMER or MetaCyc_GH7L_2373_MONOMER or MetaCyc_GH7L_2374_MONOMER or MetaCyc_GH7L_721_MONOMER | -
MNXR4112_i: Pyruvate:carbon-dioxide ligase (ADP-forming) | pyruvate + ATP + bicarbonate <-> H(+) + oxaloacetate + ADP + phosphate | intracellular | 6.4.1.1 | MEMAR_RS08045 or oadA or MetaCyc_GH7L_1674_MONOMER | -
MNXR3464_i: (S)-malate:NAD+ oxidoreductase | H(+) + NADH(2-) + oxaloacetate <-> NAD(+) + (S)-malate | intracellular | 1.1.1.299, 1.1.1.37, 1.1.1.38 | MEMAR_RS03895 or MEMAR_RS12065 or MetaCyc_GH7L_2498_MONOMER | -
MNXR2338_i: (S)-malate hydro-lyase (fumarate-forming) | H2O + fumarate(2-) <-> (S)-malate | intracellular | 4.2.1.2 | MEMAR_RS04145 or MEMAR_RS04150 or MetaCyc_GH7L_863_MONOMER | -
MNXR4383_i: ATP:oxaloacetate carboxy-lyase (transphosphorylating;phosphoenolpyruvate-forming) | CO(2) + ADP + phosphoenolpyruvate <-> ATP + oxaloacetate | intracellular | 4.1.1.49 | - | -
MNXR1298_i: acetyl-CoA:oxaloacetate C-acetyltransferase (thioester-hydrolysing) | H2O + acetyl-CoA(4-) + oxaloacetate <-> H(+) + CoA + citrate | intracellular | 2.3.3.1, 2.3.3.3, 4.1.3.7 | - | -
MNXR443_i: citrate hydro-lyase (cis-aconitate-forming) | H2O + cis-aconitate(3-) <-> citrate | intracellular | 4.2.1.3, 4.2.1.4 | - | -
MNXR4958_i: Succinate:CoA ligase (ADP-forming) | ADP + phosphate + succinyl-CoA(5-) <-> CoA + succinate(2-) + ATP | intracellular | 6.2.1.4, 6.2.1.5 | sucD or MEMAR_RS04120 | -
MNXR55927_i: Succinate:CoA ligase (GDP-forming) | H(+) + CoA + succinate(2-) + GTP <-> GDP(2-) + phosphate + succinyl-CoA(5-) | intracellular | 6.2.1.4 | sucD or MEMAR_RS04120 | -
MNXR59181_i: Succinate:CoA ligase (IDP-forming) | H(+) + phosphate + IDP + succinyl-CoA(5-) <-> CoA + succinate(2-) + ITP(3-) | intracellular | 6.2.1.4 | sucD or MEMAR_RS04120 | -
MNXR35686_i: Succinate:ubiquinone oxidoreductase | succinate(2-) + Ubiquinone <-> Ubiquinol + fumarate(2-) | intracellular | 1.3.5.1 | tfrB or tfrA | -